Valine, leucine and isoleucine degradation in Pseudomonas putida KT2440
Subsystem of KBase model GCF_000007565.2, a genome-scale metabolic model of Pseudomonas putida KT2440. It holds 24 reactions and 28 genes.
The model file names no subsystems; reactions are grouped by the subsystem or pathway that their identifiers have in BiGG, VMH, KEGG or MetaCyc, so a group may be only a fragment of its pathway.

reaction | equation | compartment | EC | gene rule | PMID
(2S,3S)-3-hydroxy-2-methylbutanoyl-CoA:NAD+ oxidoreductase | NAD + 2-methyl-3-hydroxy-butyryl-CoA <=> NADH + H+ + 2-Methylacetoacetyl-CoA | cytosol | 1.1.1.178, 1.1.1.35 | PP_2136 and PP_0302 and PP_2047 | -
acetyl-CoA:propanoyl-CoA 2-C-acetyltransferase | Acetyl-CoA + Propionyl-CoA <=> CoA + 2-Methylacetoacetyl-CoA | cytosol | 2.3.1.16, 2.3.1.9 | PP_2215 and PP_0582 and PP_3355 and PP_2051 and PP_2137 and PP_3754 | -
2-methylpropanoyl-CoA:enzyme N6-(dihydrolipoyl)lysine S-(2-methylpropanoyl)transferase | Dihydrolipoamide + Isobutyryl-CoA <=> CoA + S-(2-Methylpropionyl)-dihydrolipoamide | cytosol | 2.3.1.168 | PP_4403 | -
rxn07431 | Lipoamide + 2-Methyl-1-hydroxypropyl-TPP <=> TPP + S-(2-Methylpropionyl)-dihydrolipoamide | cytosol | 1.2.4.4 | PP_4401 and PP_4402 | -
rxn07434 | TPP + H+ + 3MOP => CO2 + 2-Methyl-1-hydroxybutyl-TPP | cytosol | 1.2.4.4 | PP_4401 and PP_4402 | -
rxn07435 | Lipoamide + 2-Methyl-1-hydroxybutyl-TPP <=> TPP + S-(2-Methylbutanoyl)-dihydrolipoamide-E | cytosol | 1.2.4.4 | PP_4401 and PP_4402 | -
rxn07433 | Lipoamide + 3-Methyl-1-hydroxybutyl-TPP <=> TPP + S-(3-Methylbutanoyl)-dihydrolipoamide-E | cytosol | 1.2.4.4 | PP_4401 and PP_4402 | -
rxn07430 | TPP + H+ + 3-Methyl-2-oxobutanoate => CO2 + 2-Methyl-1-hydroxypropyl-TPP | cytosol | 1.2.4.4 | PP_4401 and PP_4402 | -
rxn07432 | TPP + H+ + 4MOP <=> CO2 + 3-Methyl-1-hydroxybutyl-TPP | cytosol | 1.2.4.4 | PP_4401 and PP_4402 | -
3-methylbutanoyl-CoA:enzyme N6-(dihydrolipoyl)lysine S-(3-methylbutanoyl)transferase | Dihydrolipoamide + Isovaleryl-CoA <=> CoA + S-(3-Methylbutanoyl)-dihydrolipoamide-E | cytosol | 2.3.1.168 | PP_4403 | -
(S)-2-methylbutanoyl-CoA:enzyme N6-(dihydrolipoyl)lysine S-(2-methylbutanoyl)transferase | Dihydrolipoamide + 2-Methylbutyryl-CoA <=> CoA + S-(2-Methylbutanoyl)-dihydrolipoamide-E | cytosol | 2.3.1.168 | PP_4403 | -
(S)-3-Hydroxy-3-methylglutaryl-CoA hydro-lyase (trans-3-methylglutaconyl-CoA-forming) | HMG-CoA <=> H2O + 3-Methylglutaconyl-CoA | cytosol | 4.2.1.18 | PP_4066 | -
3-Methylcrotonoyl-CoA:carbon-dioxide ligase (ADP-forming) | ATP + H2CO3 + Dimethylacryloyl-CoA <=> ADP + Phosphate + H+ + 3-Methylglutaconyl-CoA | cytosol | 6.4.1.4 | PP_4067 or PP_4065 | -
L-Isoleucine:2-oxoglutarate aminotransferase | 2-Oxoglutarate + L-Isoleucine <=> L-Glutamate + 3MOP | cytosol | 2.6.1.42 | PP_3511 | -
L-Valine:2-oxoglutarate aminotransferase | 2-Oxoglutarate + L-Valine <=> L-Glutamate + 3-Methyl-2-oxobutanoate | cytosol | 2.6.1.42, 2.6.1.6 | PP_3511 | -
L-Leucine:2-oxoglutarate aminotransferase | 2-Oxoglutarate + L-Leucine <=> L-Glutamate + 4MOP | cytosol | 2.6.1.42, 2.6.1.6, 2.6.1.67 | PP_3511 | -
L-leucine:NAD+ oxidoreductase(deaminating) | H2O + NAD + L-Leucine <=> NADH + NH3 + H+ + 4MOP | cytosol | 1.4.1.9 | PP_4617 | -
L-Valine:NAD+ oxidoreductase(deaminating) | H2O + NAD + L-Valine <=> NADH + NH3 + H+ + 3-Methyl-2-oxobutanoate | cytosol | 1.4.1.-, 1.4.1.23, 1.4.1.9 | PP_4617 | -
(S)-3-Hydroxyisobutyryl-CoA hydro-lyase | H2O + Methacrylyl-CoA <=> (S)-3-Hydroxyisobutyryl-CoA | cytosol | 4.2.1.17 | PP_2217 or (PP_1412 and PP_2136 and PP_3732 and PP_3726 and PP_2047) | -
(S)-3-Hydroxyisobutyryl-CoA hydrolase | H2O + (S)-3-Hydroxyisobutyryl-CoA => CoA + H+ + 3-Hydroxyisobutyrate | cytosol | 3.1.2.4 | PP_3491 | -
(2S,3S)-3-Hydroxy-2-methylbutanoyl-CoA hydro-liase | 2-methyl-3-hydroxy-butyryl-CoA <=> H2O + Tiglyl-CoA | cytosol | 4.2.1.17 | PP_1412 and PP_2136 and PP_3732 and PP_3726 and PP_2047 | -
Branched-chain acyl-CoA dehydrogenase | FADH2 + Tiglyl-CoA => FAD + H+ + 2-Methylbutyryl-CoA | cytosol | 1.3.99.12 | PP_2214 | -
3-Methylbutanoyl-CoA:(acceptor) 2,3-oxidoreductase | FADH2 + Dimethylacryloyl-CoA => FAD + H+ + Isovaleryl-CoA | cytosol | 1.3.8.4, 1.3.99.10, 1.3.99.3 | PP_4064 | -
L-Alanine:3-oxopropanoate aminotransferase | L-Alanine + 3-Oxo-2-methylpropanoate <=> Pyruvate + L-3-Amino-isobutyrate | cytosol | 2.6.1.18 | PP_2180 and PP_2588 and PP_5182 and PP_0596 | -

Genes: PP_4401, PP_4402, PP_3491, PP_2214, PP_2136, PP_0302, PP_2047, PP_4403, PP_4066, PP_3511, PP_4617, PP_2217, PP_1412, PP_3732, PP_3726, PP_4064, PP_2180, PP_2588, PP_5182, PP_0596, PP_4067, PP_4065, PP_2215, PP_0582, PP_3355, PP_2051, PP_2137, PP_3754